One subsystem of SRR9220335.asm1 (Gibbons-Lab/2021_microbiome_course_data), a genome-scale metabolic model of an organism or community that the file does not name: 407 reactions and 340 genes (part 2 of 3).
The model file names no subsystems; reactions are grouped by the subsystem or pathway that their identifiers have in BiGG, VMH, KEGG or MetaCyc, so a group may be only a fragment of its pathway.

151. D-glucose transport via ABC system (periplasm), EC 3.6.3.17
   ATP [cytosol] + D-Glucose [periplasm] + H2O [cytosol] → ADP [cytosol] + D-Glucose [cytosol] + H+ [cytosol] + Phosphate [cytosol]
   Genes: (k141_180_111 and k141_180_112) or (k141_238_63 and k141_238_64 and k141_238_65)

152. D-glucose transport in via proton symport (periplasm)
   D-Glucose [periplasm] + H+ [periplasm] → D-Glucose [cytosol] + H+ [cytosol]
   Genes: k141_185_45 or k141_78_17

153. L-glutamine transport via ABC system (periplasm), EC 3.6.3.21
   ATP [cytosol] + L-Glutamine [periplasm] + H2O [cytosol] → ADP [cytosol] + L-Glutamine [cytosol] + H+ [cytosol] + Phosphate [cytosol]
   Genes: (k141_169_51 and k141_215_45) or (k141_315_38 and k141_315_39 and k141_315_40)

154. L-glutamate transport via ABC system (periplasm), EC 3.6.3.21
   ATP [cytosol] + L-Glutamate [periplasm] + H2O [cytosol] → ADP [cytosol] + L-Glutamate [cytosol] + H+ [cytosol] + Phosphate [cytosol]
   Genes: (k141_116_112 and k141_116_113 and k141_116_114 and k141_116_115) or (k141_215_41 and k141_215_42 and k141_215_44 and k141_215_45)

155. 4-aminobutyrate/glutamate antiport (periplasm)
   4-Aminobutanoate [cytosol] + L-Glutamate [periplasm] ⇌ 4-Aminobutanoate [periplasm] + L-Glutamate [cytosol]
   Genes: k141_328_84

156. 4-aminobutyrate transport in via proton symport (periplasm)
   4-Aminobutanoate [periplasm] + H+ [periplasm] → 4-Aminobutanoate [cytosol] + H+ [cytosol]
   Genes: k141_67_23

157. L-glutamate transport via proton symport, reversible (periplasm)
   L-Glutamate [periplasm] + H+ [periplasm] → L-Glutamate [cytosol] + H+ [cytosol]
   Genes: k141_242_47 or k141_99_62

158. Na+/glutamate symport (periplasm)
   L-Glutamate [periplasm] + Sodium [periplasm] → L-Glutamate [cytosol] + Sodium [cytosol]
   Genes: k141_104_122 or k141_99_62

159. Glyceraldehyde facilitated diffusion (periplasm)
   D-Glyceraldehyde [periplasm] ⇌ D-Glyceraldehyde [cytosol]
   Genes: k141_122_59

160. Sn-Glycerol 2-phosphate transport via ABC system (periplasm)
   ATP [cytosol] + Glycerol 2-phosphate [periplasm] + H2O [cytosol] → ADP [cytosol] + Glycerol 2-phosphate [cytosol] + H+ [cytosol] + Phosphate [cytosol]
   Genes: k141_180_111 and k141_180_112 and k141_180_113 and k141_180_114

161. Sn-Glycerol 3-phosphate transport via ABC system (periplasm), EC 3.6.3.20
   ATP [cytosol] + Glycerol 3-phosphate [periplasm] + H2O [cytosol] → ADP [cytosol] + Glycerol 3-phosphate [cytosol] + H+ [cytosol] + Phosphate [cytosol]
   Genes: k141_180_111 and k141_180_112 and k141_180_113 and k141_180_114

162. Glycerol-3-phosphate : phosphate antiporter (periplasm)
   Glycerol 3-phosphate [periplasm] + Phosphate [cytosol] → Glycerol 3-phosphate [cytosol] + Phosphate [periplasm]
   Genes: k141_301_10

163. D-glycerate transport via proton symport, reversible (periplasm)
   (R)-Glycerate [periplasm] + H+ [periplasm] → (R)-Glycerate [cytosol] + H+ [cytosol]
   Genes: k141_258_46 or k141_292_76

164. Glycolate transport via proton symport, reversible (periplasm)
   Glycolate [periplasm] + H+ [periplasm] → Glycolate [cytosol] + H+ [cytosol]
   Genes: k141_104_74 or k141_58_12

165. Glycolate transport via sodium symport (periplasm)
   Glycolate [periplasm] + Sodium [periplasm] → Glycolate [cytosol] + Sodium [cytosol]
   Genes: k141_242_57

166. Glycerol transport via channel (periplasm)
   Glycerol [cytosol] ⇌ Glycerol [periplasm]
   Genes: k141_122_59 (can also be spontaneous)

167. Guanine transport in via proton symport (periplasm)
   Guanine [periplasm] + H+ [periplasm] → Guanine [cytosol] + H+ [cytosol]
   Genes: k141_104_123 or k141_147_38 or k141_303_33 or k141_78_74

168. Guanine transport via diffusion (periplasm)
   Guanine [periplasm] ⇌ Guanine [cytosol]
   Genes: k141_104_123 or k141_242_59 or k141_78_77

169. H2O transport via diffusion (periplasm)
   H2O [periplasm] ⇌ H2O [cytosol]
   Genes: k141_89_33 (can also be spontaneous)

170. H2s transport (periplasm)
   Hydrogen sulfide [cytosol] → Hydrogen sulfide [periplasm]
   Genes: none (spontaneous)

171. Hydrogen transport diffusion (periplasm)
   Hydrogen [periplasm] ⇌ Hydrogen [cytosol]
   Genes: (k141_130_26 and k141_244_7) (can also be spontaneous)

172. S 3 Hydroxyacetylthio acid transport diffusion C40   periplasm
   3 Hydroxy 4 acetylthiobutanoic acid [periplasm] ⇌ 3 Hydroxy 4 acetylthiobutanoic acid [cytosol]

173. 3-hydroxycinnamic acid transport via proton symport, reversible (periplasm)
   3-hydroxycinnamic acid [periplasm] + H+ [periplasm] → 3-hydroxycinnamic acid [cytosol] + H+ [cytosol]
   Genes: k141_257_50

174. Hexanoate transport via proton symport, reversible (periplasm)
   H+ [periplasm] + Hexanoate (n-C6:0) [periplasm] → H+ [cytosol] + Hexanoate (n-C6:0) [cytosol]
   Genes: k141_301_32

175. L-histidine transport via ABC system (periplasm), EC 3.6.3.21
   ATP [cytosol] + H2O [cytosol] + L-Histidine [periplasm] → ADP [cytosol] + H+ [cytosol] + L-Histidine [cytosol] + Phosphate [cytosol]
   Genes: (k141_180_116 and k141_180_117 and k141_180_118 and k141_257_23) or (k141_215_41 and k141_215_42 and k141_215_44 and k141_215_45) or (k141_244_32 and k141_244_33 and k141_244_34 and k141_244_35)

176. L-histidine reversible transport via proton symport (periplasm)
   H+ [periplasm] + L-Histidine [periplasm] → H+ [cytosol] + L-Histidine [cytosol]
   Genes: k141_180_135 or k141_99_227

177. L-homoserineserine efflux via proton symport
   H+ [periplasm] + L-Homoserine [cytosol] → H+ [cytosol] + L-Homoserine [periplasm]
   Genes: k141_196_8 or k141_315_42

178. 3-(3-hydroxyphenyl)propionate transport via proton symport, reversible (periplasm)
   3-(3-hydroxy-phenyl)propionate [periplasm] + H+ [periplasm] → 3-(3-hydroxy-phenyl)propionate [cytosol] + H+ [cytosol]
   Genes: k141_257_50

179. Hypoxanthine transport in via proton symport (periplasm)
   H+ [periplasm] + Hypoxanthine [periplasm] → H+ [cytosol] + Hypoxanthine [cytosol]
   Genes: k141_147_38 or k141_303_33

180. Hypoxanthine transport (periplasm)
   Hypoxanthine [periplasm] ⇌ Hypoxanthine [cytosol]
   Genes: k141_242_59 or k141_78_77

181. Citrate transport via sodium symport  periplasm
   Isocitrate [periplasm] + Sodium [periplasm] → Isocitrate [cytosol] + Sodium [cytosol]
   Genes: k141_112_24

182. Isocitrate transport in via proton symport
   H+ [periplasm] + Isocitrate [periplasm] → H+ [cytosol] + Isocitrate [cytosol]
   Genes: k141_90_21

183. Isocitrate transport periplasm
   Isocitrate [periplasm] → Isocitrate [cytosol]
   Genes: k141_112_24

184. L-idonate transport via proton symport, reversible (periplasm), EC 3.6.3
   H+ [periplasm] + L-Idonate [periplasm] → H+ [cytosol] + L-Idonate [cytosol]
   Genes: k141_61_133

185. Indole transport via proton symport, irreversible (periplasm)
   H+ [periplasm] + Indole [periplasm] → H+ [cytosol] + Indole [cytosol]
   Genes: k141_66_30 or (k141_153_35 and k141_66_30) or (k141_215_36 and k141_324_31) or (k141_215_36 and k141_66_31) or (k141_215_36 and k141_324_31 and k141_66_31)

186. Indole transport via proton symport, reversible (periplasm)
   H+ [periplasm] + Indole [periplasm] → H+ [cytosol] + Indole [cytosol]
   Genes: k141_258_78

187. Na+/myo-inositol symporter (periplasm)
   Myo-Inositol [periplasm] + Sodium [periplasm] → Myo-Inositol [cytosol] + Sodium [cytosol]
   Genes: k141_147_21

188. Isethionate transport via ABC system (periplasm)
   ATP [cytosol] + H2O [cytosol] + Isethionic acid [periplasm] → ADP [cytosol] + H+ [cytosol] + Isethionic acid [cytosol] + Phosphate [cytosol]
   Genes: k141_130_62 or k141_327_4 or (k141_130_62 and k141_130_65) or (k141_130_64 and k141_327_4) or (k141_130_62 and k141_130_64 and k141_130_65) or (k141_130_64 and k141_327_3 and k141_327_4) or (k141_327_3 and k141_327_4 and k141_327_5)

189. L-alanyl-D-glutamate transport in via proton symport (periplasm)
   L-alanine-D-glutamate [periplasm] + H+ [periplasm] → L-alanine-D-glutamate [cytosol] + H+ [cytosol]
   Genes: k141_116_76 or k141_153_7 or k141_190_16 or k141_64_12

190. L-alanyl-L-glutamate transport in via proton symport (periplasm)
   L-alanine-L-glutamate [periplasm] + H+ [periplasm] → L-alanine-L-glutamate [cytosol] + H+ [cytosol]
   Genes: k141_116_76 or k141_153_7 or k141_190_16 or k141_64_12

191. Lipoate transport via proton symport (periplasm)
   H+ [periplasm] + Lipoate [periplasm] → H+ [cytosol] + Lipoate [cytosol]

192. L-Lyxose transport via proton symport (periplasm)
   H+ [periplasm] + L-Lyxose [periplasm] → H+ [cytosol] + L-Lyxose [cytosol]
   Genes: k141_122_39

193. L-lactate reversible transport via proton symport (periplasm)
   H+ [periplasm] + L-Lactate [periplasm] → H+ [cytosol] + L-Lactate [cytosol]
   Genes: k141_104_74 or k141_58_12

194. D-Malate transport via proton symport (2 H) (periplasm)
   2 H+ [periplasm] + D-Malate [periplasm] → 2 H+ [cytosol] + D-Malate [cytosol]
   Genes: k141_245_12

195. Maltohexaose transport via ABC system (periplasm)
   ATP [cytosol] + H2O [cytosol] + Maltohexaose [periplasm] → ADP [cytosol] + H+ [cytosol] + Maltohexaose [cytosol] + Phosphate [cytosol]
   Genes: k141_117_28 and k141_117_29 and k141_117_30 and k141_117_31

196. Maltopentaose transport via ABC system (periplasm)
   ATP [cytosol] + H2O [cytosol] + Maltopentaose [periplasm] → ADP [cytosol] + H+ [cytosol] + Maltopentaose [cytosol] + Phosphate [cytosol]
   Genes: k141_117_28 and k141_117_29 and k141_117_30 and k141_117_31

197. Maltotriose transport via ABC system (periplasm), EC 3.6.3
   ATP [cytosol] + H2O [cytosol] + Maltotriose [periplasm] → ADP [cytosol] + H+ [cytosol] + Maltotriose [cytosol] + Phosphate [cytosol]
   Genes: k141_117_28 and k141_117_29 and k141_117_30 and k141_117_31

198. Maltotetraose transport via ABC system (periplasm), EC 3.6.3
   ATP [cytosol] + H2O [cytosol] + Maltotetraose [periplasm] → ADP [cytosol] + H+ [cytosol] + Maltotetraose [cytosol] + Phosphate [cytosol]
   Genes: k141_117_28 and k141_117_29 and k141_117_30 and k141_117_31

199. Maltose transport via ABC system (periplasm), EC 3.6.3.19
   ATP [cytosol] + H2O [cytosol] + Maltose [periplasm] → ADP [cytosol] + H+ [cytosol] + Maltose [cytosol] + Phosphate [cytosol]
   Genes: k141_117_28 and k141_117_29 and k141_117_30 and k141_117_31

200. Malate transport via proton symport (2 H) (periplasm)
   2 H+ [periplasm] + L-Malate [periplasm] → 2 H+ [cytosol] + L-Malate [cytosol]
   Genes: k141_245_12

201. Malate transport via proton symport (3 H) (periplasm)
   3 H+ [periplasm] + L-Malate [periplasm] → 3 H+ [cytosol] + L-Malate [cytosol]
   Genes: k141_61_5 or k141_64_4

202. Mannose-6-phosphate transport via phosphate antiport (periplasm)
   D-Mannose 6-phosphate [periplasm] + 2 Phosphate [cytosol] → D-Mannose 6-phosphate [cytosol] + 2 Phosphate [periplasm]
   Genes: k141_147_36

203. Methanol reversible transport via diffusion (periplasm)
   Methanol [periplasm] ⇌ Methanol [cytosol]
   Genes: none (spontaneous)

204. D-methionine transport via ABC system (periplasm)
   ATP [cytosol] + H2O [cytosol] + D-Methionine [periplasm] → ADP [cytosol] + H+ [cytosol] + D-Methionine [cytosol] + Phosphate [cytosol]
   Genes: (k141_234_6 and k141_234_7) or (k141_234_5 and k141_234_6 and k141_234_7)

205. 1-O-methyl-Beta-D-glucuronate transport via proton symport (periplasm)
   H+ [periplasm] + 1-O-methyl-Beta-D-glucuronate [periplasm] → H+ [cytosol] + 1-O-methyl-Beta-D-glucuronate [cytosol]
   Genes: k141_204_4

206. L-methionine S-oxide transport via ABC system (periplasm)
   ATP [cytosol] + H2O [cytosol] + L-Methionine Sulfoxide [periplasm] → ADP [cytosol] + H+ [cytosol] + L-Methionine Sulfoxide [cytosol] + Phosphate [cytosol]

207. L-methionine R-oxide transport via ABC system (periplasm)
   ATP [cytosol] + H2O [cytosol] + L-methionine-R-sulfoxide [periplasm] → ADP [cytosol] + H+ [cytosol] + L-methionine-R-sulfoxide [cytosol] + Phosphate [cytosol]

208. Magnesium transport in via proton symport (periplasm)
   H+ [periplasm] + Magnesium [periplasm] → H+ [cytosol] + Magnesium [cytosol]
   Genes: k141_196_18

209. S-methylmethionine permease (periplasm)
   H+ [periplasm] + S-Methyl-L-methionine [periplasm] → H+ [cytosol] + S-Methyl-L-methionine [cytosol]
   Genes: k141_238_56

210. Methanesulfonate transport via ABC system (periplasm)
   ATP [cytosol] + H2O [cytosol] + Methanesulfonate [periplasm] → ADP [cytosol] + H+ [cytosol] + Methanesulfonate [cytosol] + Phosphate [cytosol]
   Genes: k141_130_62 or k141_327_4 or (k141_130_62 and k141_130_65) or (k141_130_64 and k141_327_4) or (k141_130_62 and k141_130_64 and k141_130_65) or (k141_130_64 and k141_327_3 and k141_327_4)

211. Passive diffusion
   M-Xylene [periplasm] ⇌ M-Xylene [cytosol]

212. Nicotinic acid transport via proton symport  periplasm
   H+ [periplasm] + Nicotinate [periplasm] → H+ [cytosol] + Nicotinate [cytosol]
   Genes: k141_301_22

213. Ammonia transport out via proton antiport
   H+ [periplasm] + Ammonium [cytosol] → H+ [cytosol] + Ammonium [periplasm]
   Genes: k141_164_4

214. NMN permease (periplasm)
   NMN [periplasm] → NMN [cytosol]
   Genes: k141_116_18

215. Nitrate transport via ABC system (periplasm), EC 3.6.3.26
   ATP [cytosol] + H2O [cytosol] + Nitrate [periplasm] → ADP [cytosol] + H+ [cytosol] + Nitrate [cytosol] + Phosphate [cytosol]
   Genes: k141_130_65 or (k141_130_64 and k141_327_4) or (k141_327_4 and k141_327_5)

216. Nitrate transport in via proton symport (periplasm)
   H+ [periplasm] + Nitrate [periplasm] → H+ [cytosol] + Nitrate [cytosol]
   Genes: k141_328_57

217. Oxaloacetate transport via proton symport 2 H  periplasm
   2 H+ [periplasm] + Oxaloacetate [periplasm] → 2 H+ [cytosol] + Oxaloacetate [cytosol]
   Genes: k141_245_12

218. Orotate transport via proton symport (2 H) (periplasm)
   2 H+ [periplasm] + Orotate [periplasm] → 2 H+ [cytosol] + Orotate [cytosol]
   Genes: k141_245_12

219. Phosphatidate transport via ABC system (n-C12:0, periplasm)
   ATP [cytosol] + H2O [cytosol] + 1,2-didodecanoyl-sn-glycerol 3-phosphate [cytosol] → ADP [cytosol] + H+ [cytosol] + 1,2-didodecanoyl-sn-glycerol 3-phosphate [periplasm] + Phosphate [cytosol]
   Genes: k141_130_84

220. Phosphatidate transport via ABC system (n-C14:0, periplasm)
   ATP [cytosol] + H2O [cytosol] + 1,2-ditetradecanoyl-sn-glycerol 3-phosphate [cytosol] → ADP [cytosol] + H+ [cytosol] + 1,2-ditetradecanoyl-sn-glycerol 3-phosphate [periplasm] + Phosphate [cytosol]
   Genes: k141_130_84

221. Phosphatidate transport via ABC system (n-C14:1, periplasm)
   ATP [cytosol] + H2O [cytosol] + 1,2-ditetradec-7-enoyl-sn-glycerol 3-phosphate [cytosol] → ADP [cytosol] + H+ [cytosol] + 1,2-ditetradec-7-enoyl-sn-glycerol 3-phosphate [periplasm] + Phosphate [cytosol]
   Genes: k141_130_84

222. Phosphatidate transport via ABC system (n-C16:0, periplasm)
   ATP [cytosol] + H2O [cytosol] + 1,2-dihexadecanoyl-sn-glycerol 3-phosphate [cytosol] → ADP [cytosol] + H+ [cytosol] + 1,2-dihexadecanoyl-sn-glycerol 3-phosphate [periplasm] + Phosphate [cytosol]
   Genes: k141_130_84

223. Phosphatidate transport via ABC system (n-C16:1, periplasm)
   ATP [cytosol] + H2O [cytosol] + 1,2-dihexadec-9-enoyl-sn-glycerol 3-phosphate [cytosol] → ADP [cytosol] + H+ [cytosol] + 1,2-dihexadec-9-enoyl-sn-glycerol 3-phosphate [periplasm] + Phosphate [cytosol]
   Genes: k141_130_84

224. Phosphatidate transport via ABC system (n-C18:0, periplasm)
   ATP [cytosol] + H2O [cytosol] + 1,2-dioctadecanoyl-sn-glycerol 3-phosphate [cytosol] → ADP [cytosol] + H+ [cytosol] + 1,2-dioctadecanoyl-sn-glycerol 3-phosphate [periplasm] + Phosphate [cytosol]
   Genes: k141_130_84

225. Phosphatidate transport via ABC system (n-C18:1, periplasm)
   ATP [cytosol] + H2O [cytosol] + 1,2-dioctadec-11-enoyl-sn-glycerol 3-phosphate [cytosol] → ADP [cytosol] + H+ [cytosol] + 1,2-dioctadec-11-enoyl-sn-glycerol 3-phosphate [periplasm] + Phosphate [cytosol]
   Genes: k141_130_84

226. Phenylacetic acid transport via sodium symport MSF
   Sodium [periplasm] + Phenylacetic acid [periplasm] ⇌ Sodium [cytosol] + Phenylacetic acid [cytosol]
   Genes: k141_242_57

227. Phosphatidylethanolamine transport via ABC system (n-C12:0, periplasm)
   ATP [cytosol] + H2O [cytosol] + Phosphatidylethanolamine (didodecanoyl, n-C12:0) [cytosol] → ADP [cytosol] + H+ [cytosol] + Phosphatidylethanolamine (didodecanoyl, n-C12:0) [periplasm] + Phosphate [cytosol]
   Genes: k141_130_84

228. Phosphatidylethanolamine transport via ABC system (n-C14:0, periplasm)
   ATP [cytosol] + H2O [cytosol] + Phosphatidylethanolamine (ditetradecanoyl, n-C14:0) [cytosol] → ADP [cytosol] + H+ [cytosol] + Phosphatidylethanolamine (ditetradecanoyl, n-C14:0) [periplasm] + Phosphate [cytosol]
   Genes: k141_130_84

229. Phosphatidylethanolamine transport via ABC system (n-C14:1, periplasm)
   ATP [cytosol] + H2O [cytosol] + Phosphatidylethanolamine (ditetradec-7-enoyl, n-C14:1) [cytosol] → ADP [cytosol] + H+ [cytosol] + Phosphatidylethanolamine (ditetradec-7-enoyl, n-C14:1) [periplasm] + Phosphate [cytosol]
   Genes: k141_130_84

230. Phosphatidylethanolamine transport via ABC system (n-C16:0, periplasm)
   ATP [cytosol] + H2O [cytosol] + Phosphatidylethanolamine (dihexadecanoyl, n-C16:0) [cytosol] → ADP [cytosol] + H+ [cytosol] + Phosphatidylethanolamine (dihexadecanoyl, n-C16:0) [periplasm] + Phosphate [cytosol]
   Genes: k141_130_84

231. Phosphatidylethanolamine transport via ABC system (n-C16:1, periplasm)
   ATP [cytosol] + H2O [cytosol] + Phosphatidylethanolamine (dihexadec-9enoyl, n-C16:1) [cytosol] → ADP [cytosol] + H+ [cytosol] + Phosphatidylethanolamine (dihexadec-9enoyl, n-C16:1) [periplasm] + Phosphate [cytosol]
   Genes: k141_130_84

232. Phosphatidylethanolamine transport via ABC system (n-C18:0, periplasm)
   ATP [cytosol] + H2O [cytosol] + Phosphatidylethanolamine (dioctadecanoyl, n-C18:0) [cytosol] → ADP [cytosol] + H+ [cytosol] + Phosphatidylethanolamine (dioctadecanoyl, n-C18:0) [periplasm] + Phosphate [cytosol]
   Genes: k141_130_84

233. Phosphatidylethanolamine transport via ABC system (n-C18:1, periplasm)
   ATP [cytosol] + H2O [cytosol] + Phosphatidylethanolamine (dioctadec-11-enoyl, n-C18:1) [cytosol] → ADP [cytosol] + H+ [cytosol] + Phosphatidylethanolamine (dioctadec-11-enoyl, n-C18:1) [periplasm] + Phosphate [cytosol]
   Genes: k141_130_84

234. Phosphoenolpyruvate phosphate antiporter periplasm
   Phosphoenolpyruvate [periplasm] + Phosphate [cytosol] → Phosphoenolpyruvate [cytosol] + Phosphate [periplasm]
   Genes: k141_301_10

235. N-Acetyl-D-glucosamine transport via PEP:Pyr PTS  (periplasm)
   N-Acetyl-D-glucosamine [periplasm] + Phosphoenolpyruvate [cytosol] → N-Acetyl-D-glucosamine 6-phosphate [cytosol] + Pyruvate [cytosol]
   Genes: (k141_109_89 and k141_116_99) or (k141_109_87 and k141_109_89 and k141_254_60) or (k141_109_88 and k141_109_89 and k141_116_99) or (k141_109_87 and k141_109_88 and k141_109_89 and k141_254_60)

236. N-acetyl-D-mannosamine transport via PTS  (periplasm)
   N-Acetyl-D-mannosamine [periplasm] + Phosphoenolpyruvate [cytosol] → N-Acetyl-D-mannosamine 6-phosphate [cytosol] + Pyruvate [cytosol]
   Genes: (k141_109_89 and k141_169_144 and k141_169_145 and k141_169_146) or (k141_109_88 and k141_109_89 and k141_169_144 and k141_169_145 and k141_169_146)

237. N-acetylmuramate transport via PEP:Pyr PTS (periplasm)
   N-Acetylmuramate [periplasm] + Phosphoenolpyruvate [cytosol] → N-acetylmuramate 6-phosphate [cytosol] + Pyruvate [cytosol]
   Genes: (k141_109_87 and k141_109_88 and k141_109_89) or (k141_109_76 and k141_109_87 and k141_109_88 and k141_109_89)

238. Arbutin transport via PEP:Pyr PTS (periplasm)
   Arbutin [periplasm] + Phosphoenolpyruvate [cytosol] → Arbutin 6-phosphate [cytosol] + Pyruvate [cytosol]
   Genes: (k141_109_88 and k141_109_89 and k141_25_6) or (k141_109_88 and k141_109_89 and k141_55_26) or (k141_109_88 and k141_109_89 and k141_55_27)

239. L-ascorbate transport via PEP:Pyr PTS (periplasm)
   L-Ascorbate [periplasm] + Phosphoenolpyruvate [cytosol] → L-ascorbate-6-phosphate [cytosol] + Pyruvate [cytosol]
   Genes: (k141_109_88 and k141_109_89 and k141_61_58 and k141_61_59) or (k141_109_88 and k141_109_89 and k141_61_57 and k141_61_58 and k141_61_59)

240. Cellobiose transport via PEPPyr PTS
   Cellobiose [extracellular space] + Phosphoenolpyruvate [cytosol] → 6-Phospho-beta-D-glucosyl-(1,4)-D-glucose [cytosol] + Pyruvate [cytosol]
   Genes: k141_109_88 or (k141_109_88 and k141_169_224) or (k141_109_88 and k141_109_89 and k141_55_26) or (k141_109_88 and k141_169_223 and k141_169_225) or (k141_109_88 and k141_169_223 and k141_169_224 and k141_169_225) or (k141_109_88 and k141_169_223 and k141_169_224 and k141_227_12) or (k141_109_88 and k141_169_224 and k141_169_225 and k141_227_10) or (k141_109_88 and k141_109_89 and k141_169_223 and k141_169_224 and k141_169_225)

241. Chitobiose transport via PEP:Pyr PTS (periplasm)
   N,N'-diacetylchitobiose [periplasm] + Phosphoenolpyruvate [cytosol] → Diacetylchitobiose-6-phosphate [cytosol] + Pyruvate [cytosol]
   Genes: k141_109_88 or (k141_109_88 and k141_109_89 and k141_169_223 and k141_169_224 and k141_169_225)

242. Fructose transport via PEP:Pyr PTS (f6p generating) (periplasm)
   D-Fructose [periplasm] + Phosphoenolpyruvate [cytosol] → D-Fructose 6-phosphate [cytosol] + Pyruvate [cytosol]
   Genes: (k141_109_89 and k141_169_144 and k141_169_145 and k141_169_146) or (k141_109_88 and k141_109_89 and k141_169_144 and k141_169_145 and k141_169_146)

243. D-fructose transport via PEP:Pyr PTS (periplasm)
   D-Fructose [periplasm] + Phosphoenolpyruvate [cytosol] → D-Fructose 1-phosphate [cytosol] + Pyruvate [cytosol]
   Genes: (k141_109_88 and k141_238_45) or (k141_109_89 and k141_238_43 and k141_238_45) or (k141_109_88 and k141_109_89 and k141_238_43 and k141_238_45)

244. Galactitol transport via PEP:Pyr PTS (periplasm)
   Galactitol [periplasm] + Phosphoenolpyruvate [cytosol] → Galactitol 1-phosphate [cytosol] + Pyruvate [cytosol]
   Genes: (k141_109_88 and k141_109_89 and k141_85_62 and k141_85_63) or (k141_109_88 and k141_109_89 and k141_85_61 and k141_85_62 and k141_85_63)

245. D-glucosamine transport via PEP:Pyr PTS (periplasm)
   D-Glucosamine [periplasm] + Phosphoenolpyruvate [cytosol] → D-Glucosamine 6-phosphate [cytosol] + Pyruvate [cytosol]
   Genes: (k141_109_89 and k141_169_144 and k141_169_145 and k141_169_146) or (k141_109_88 and k141_109_89 and k141_169_144 and k141_169_145 and k141_169_146)

246. D-glucose transport via PEP:Pyr PTS (periplasm)
   D-Glucose [periplasm] + Phosphoenolpyruvate [cytosol] → D-Glucose 6-phosphate [cytosol] + Pyruvate [cytosol]
   Genes: (k141_109_87 and k141_109_89) or (k141_109_87 and k141_109_88 and k141_109_89) or (k141_109_87 and k141_109_89 and k141_254_60) or (k141_109_87 and k141_109_88 and k141_109_89 and k141_190_2) or (k141_109_87 and k141_109_88 and k141_109_89 and k141_254_60) or (k141_109_89 and k141_169_144 and k141_169_145 and k141_169_146) or (k141_109_88 and k141_109_89 and k141_169_144 and k141_169_145 and k141_169_146)

247. Maltose transport via PEP:Pyr PTS (periplasm)
   Maltose [periplasm] + Phosphoenolpyruvate [cytosol] → Maltose 6'-phosphate [cytosol] + Pyruvate [cytosol]
   Genes: (k141_109_87 and k141_109_89) or (k141_109_87 and k141_109_88 and k141_109_89) or (k141_109_87 and k141_109_88 and k141_109_89 and k141_190_2)

248. 2-O-alpha-mannosyl-D-glycerate transport via PEP:Pyr PTS (periplasm)
   2(alpha-D-Mannosyl)-D-glycerate [periplasm] + Phosphoenolpyruvate [cytosol] → 2(alpha-D-Mannosyl-6-phosphate)-D-glycerate [cytosol] + Pyruvate [cytosol]
   Genes: k141_109_88 and k141_109_89 and k141_238_45

249. D-mannose transport via PEP:Pyr PTS (periplasm)
   D-Mannose [periplasm] + Phosphoenolpyruvate [cytosol] → D-Mannose 6-phosphate [cytosol] + Pyruvate [cytosol]
   Genes: (k141_109_89 and k141_169_144 and k141_169_145 and k141_169_146) or (k141_109_88 and k141_109_89 and k141_169_144 and k141_169_145 and k141_169_146)

250. Mannitol transport via PEP:Pyr PTS (periplasm)
   D-Mannitol [periplasm] + Phosphoenolpyruvate [cytosol] → D-Mannitol 1-phosphate [cytosol] + Pyruvate [cytosol]
   Genes: (k141_104_67 and k141_109_89) or (k141_104_67 and k141_109_88 and k141_109_89) or (k141_109_88 and k141_109_89 and k141_78_26 and k141_78_27) or (k141_109_88 and k141_109_89 and k141_55_13 and k141_55_14 and k141_55_15)

251. D-sorbitol transport via PEP:Pyr PTS (periplasm)
   Phosphoenolpyruvate [cytosol] + D-Sorbitol [periplasm] → Pyruvate [cytosol] + D-Sorbitol 6-phosphate [cytosol]
   Genes: k141_109_88 and k141_109_89 and k141_55_13 and k141_55_14 and k141_55_15

252. Sucrose transport via PEP:Pyr  (periplasm)
   Phosphoenolpyruvate [cytosol] + Sucrose [periplasm] → Pyruvate [cytosol] + Sucrose 6-phosphate [cytosol]
   Genes: k141_25_6 or (k141_109_87 and k141_109_88 and k141_109_89) or (k141_109_76 and k141_109_87 and k141_109_88 and k141_109_89)

253. D Tagatose transport via PEPPyr PTS periplasm
   Phosphoenolpyruvate [cytosol] + D-Tagatose [periplasm] → Pyruvate [cytosol] + D-Tagatose-1-phosphate [cytosol]
   Genes: k141_109_88 and k141_238_43 and k141_238_45

254. Trehalose transport via PEP:Pyr PTS (periplasm), EC 2.7.1.69
   Phosphoenolpyruvate [cytosol] + Trehalose [periplasm] → Pyruvate [cytosol] + Alpha,alpha'-Trehalose 6-phosphate [cytosol]
   Genes: k141_147_18 or (k141_109_87 and k141_109_88 and k141_109_89) or (k141_109_87 and k141_109_89 and k141_61_110) or (k141_109_87 and k141_109_88 and k141_109_89 and k141_61_110)

255. Phosphatidylglycerol transport via ABC system (n-C12:0, periplasm)
   ATP [cytosol] + H2O [cytosol] + Phosphatidylglycerol (didodecanoyl, n-C12:0) [cytosol] → ADP [cytosol] + H+ [cytosol] + Phosphatidylglycerol (didodecanoyl, n-C12:0) [periplasm] + Phosphate [cytosol]
   Genes: k141_130_84

256. Phosphatidylglycerol transport via ABC system (n-C14:0, periplasm)
   ATP [cytosol] + H2O [cytosol] + Phosphatidylglycerol (ditetradecanoyl, n-C14:0) [cytosol] → ADP [cytosol] + H+ [cytosol] + Phosphatidylglycerol (ditetradecanoyl, n-C14:0) [periplasm] + Phosphate [cytosol]
   Genes: k141_130_84

257. Phosphatidylglycerol transport via ABC system (n-C14:1, periplasm)
   ATP [cytosol] + H2O [cytosol] + Phosphatidylglycerol (ditetradec-7-enoyl, n-C14:1) [cytosol] → ADP [cytosol] + H+ [cytosol] + Phosphatidylglycerol (ditetradec-7-enoyl, n-C14:1) [periplasm] + Phosphate [cytosol]
   Genes: k141_130_84

258. Phosphatidylglycerol transport via ABC system (n-C16:0, periplasm)
   ATP [cytosol] + H2O [cytosol] + Phosphatidylglycerol (dihexadecanoyl, n-C16:0) [cytosol] → ADP [cytosol] + H+ [cytosol] + Phosphatidylglycerol (dihexadecanoyl, n-C16:0) [periplasm] + Phosphate [cytosol]
   Genes: k141_130_84

259. Phosphatidylglycerol transport via ABC system (n-C16:1, periplasm)
   ATP [cytosol] + H2O [cytosol] + Phosphatidylglycerol (dihexadec-9-enoyl, n-C16:1) [cytosol] → ADP [cytosol] + H+ [cytosol] + Phosphatidylglycerol (dihexadec-9-enoyl, n-C16:1) [periplasm] + Phosphate [cytosol]
   Genes: k141_130_84

260. Phosphatidylglycerol transport via ABC system (n-C18:0, periplasm)
   ATP [cytosol] + H2O [cytosol] + Phosphatidylglycerol (dioctadecanoyl, n-C18:0) [cytosol] → ADP [cytosol] + H+ [cytosol] + Phosphatidylglycerol (dioctadecanoyl, n-C18:0) [periplasm] + Phosphate [cytosol]
   Genes: k141_130_84

261. Phosphatidylglycerol transport via ABC system (n-C18:1, periplasm)
   ATP [cytosol] + H2O [cytosol] + Phosphatidylglycerol (dioctadec-11-enoyl, n-C18:1) [cytosol] → ADP [cytosol] + H+ [cytosol] + Phosphatidylglycerol (dioctadec-11-enoyl, n-C18:1) [periplasm] + Phosphate [cytosol]
   Genes: k141_130_84

262. Phosphatidylglycerophosphate transport via ABC system (n-C12:0, periplasm)
   ATP [cytosol] + H2O [cytosol] + Phosphatidylglycerophosphate (didodecanoyl, n-C12:0) [cytosol] → ADP [cytosol] + H+ [cytosol] + Phosphatidylglycerophosphate (didodecanoyl, n-C12:0) [periplasm] + Phosphate [cytosol]
   Genes: k141_130_84

263. Phosphatidylglycerophosphate transport via ABC system (n-C14:0, periplasm)
   ATP [cytosol] + H2O [cytosol] + Phosphatidylglycerophosphate (ditetradecanoyl, n-C14:0) [cytosol] → ADP [cytosol] + H+ [cytosol] + Phosphatidylglycerophosphate (ditetradecanoyl, n-C14:0) [periplasm] + Phosphate [cytosol]
   Genes: k141_130_84

264. Phosphatidylglycerophosphate transport via ABC system (n-C14:1, periplasm)
   ATP [cytosol] + H2O [cytosol] + Phosphatidylglycerophosphate (ditetradec-7-enoyl, n-C14:1) [cytosol] → ADP [cytosol] + H+ [cytosol] + Phosphatidylglycerophosphate (ditetradec-7-enoyl, n-C14:1) [periplasm] + Phosphate [cytosol]
   Genes: k141_130_84

265. Phosphatidylglycerophosphate transport via ABC system (n-C16:0, periplasm)
   ATP [cytosol] + H2O [cytosol] + Phosphatidylglycerophosphate (dihexadecanoyl, n-C16:0) [cytosol] → ADP [cytosol] + H+ [cytosol] + Phosphatidylglycerophosphate (dihexadecanoyl, n-C16:0) [periplasm] + Phosphate [cytosol]
   Genes: k141_130_84

266. Phosphatidylglycerophosphate transport via ABC system (n-C16:1, periplasm)
   ATP [cytosol] + H2O [cytosol] + Phosphatidylglycerophosphate (dihexadec-9-enoyl, n-C16:1) [cytosol] → ADP [cytosol] + H+ [cytosol] + Phosphatidylglycerophosphate (dihexadec-9-enoyl, n-C16:1) [periplasm] + Phosphate [cytosol]
   Genes: k141_130_84

267. Phosphatidylglycerophosphate transport via ABC system (n-C18:0, periplasm)
   ATP [cytosol] + H2O [cytosol] + Phosphatidylglycerophosphate (dioctadecanoyl, n-C18:0) [cytosol] → ADP [cytosol] + H+ [cytosol] + Phosphatidylglycerophosphate (dioctadecanoyl, n-C18:0) [periplasm] + Phosphate [cytosol]
   Genes: k141_130_84

268. Phosphatidylglycerophosphate transport via ABC system (n-C18:1, periplasm)
   ATP [cytosol] + H2O [cytosol] + Phosphatidylglycerophosphate (dioctadec-11-enoyl, n-C18:1) [cytosol] → ADP [cytosol] + H+ [cytosol] + Phosphatidylglycerophosphate (dioctadec-11-enoyl, n-C18:1) [periplasm] + Phosphate [cytosol]
   Genes: k141_130_84

Subsystem: Transport, Inner Membrane